# Phosphatidylcholine Biosynthesis PC(22:2(13Z,16Z)/20:4(8Z,11Z,14Z,17Z)) (SMP0166670, PW168339)

Organism: Rattus norvegicus
Category: Metabolite Pathway / Metabolic
Propagated by homology from PW015742

## Summary
Phosphatidylcholines (PC) are a class of phospholipids that incorporate a phosphocholine headgroup into a diacylglycerol backbone. They are the most abundant phospholipid in eukaryotic cell membranes and has both structural and signalling roles. In eukaryotes, there exist two phosphatidylcholine biosynthesis pathways: the Kennedy pathway and the methylation pathway. The Kennedy pathway begins with the direct phosphorylation of free choline into phosphocholine followed by conversion into CDP-choline and subsequently phosphatidylcholine. It is the major synthesis route in animals. The methylation pathway involves the 3 successive methylations of phosphatidylethanolamine to form phosphatidylcholine. The first reaction of the Kennedy pathway involves the cytosol-localized enzyme choline/ethanolamine kinase catalyzing the conversion of choline into phosphocholine. Second, choline-phosphate cytidylyltransferase, localized to the endoplasmic reticulum membrane, catalyzes the conversion of phosphocholine to CDP-choline. Last, choline/ethanolaminephosphotransferase catalyzes phosphatidylcholine biosynthesis from CDP-choline. It requires either magnesium or manganese ions as cofactors. A parallel Kennedy pathway forms phosphatidylethanolamine from ethanolamine - the only difference being a different enzyme, ethanolamine-phosphate cytidylyltransferase, catalyzing the second step. Phosphatidylethanolamine is also synthesized from phosphatidylserine in the mitochondrial membrane by phosphatidylserine decarboxylase. Phosphatidylethanolamine funnels into the methylation pathway in which phosphatidylethanolamine N-methyltransferase (PEMT) then catalyzes three sequential N-methylation steps to convert phosphatidylethanolamine to phosphatidylcholine. PEMT uses S-adenosyl-L-methionine as a methyl donor.

## Proteins
Ethanolamine-phosphate cytidylyltransferase (Pcyt2, Q6AZ30); Ethanolamine-phosphate cytidylyltransferase (Pcyt2, O88637); Phosphatidylethanolamine N-methyltransferase (Pemt, Q08388); Phosphatidylethanolamine N-methyltransferase (Pemt, Q5BK89); Choline-phosphate cytidylyltransferase; Choline/ethanolamine kinase; Choline/EthanolaminePhosphoTransferase

## Genes in the diagram
Pcyt1b, Etnk2, Selenoi, Pisd

## Metabolites
Adenosine diphosphate; Adenosine triphosphate; Carbon dioxide; CDP-Choline; CDP-ethanolamine; Choline; Cytidine monophosphate; Cytidine triphosphate; DG(22:2(13Z,16Z)/20:4(8Z,11Z,14Z,17Z)/0:0); Ethanolamine; Hydrogen Ion; O-Phosphoethanolamine; PC(22:2(13Z,16Z)/20:4(8Z,11Z,14Z,17Z)); PE(22:2(13Z,16Z)/20:4(8Z,11Z,14Z,17Z)); PE-NMe(22:2(13Z,16Z)/20:4(8Z,11Z,14Z,17Z)); PE-NMe2(22:2(13Z,16Z)/20:4(8Z,11Z,14Z,17Z)); Phosphorylcholine; PS(22:2(13Z,16Z)/20:4(8Z,11Z,14Z,17Z)); Pyrophosphate; S-Adenosylhomocysteine; S-Adenosylmethionine

## Reactions among these elements
1. Ethanolamine + Adenosine triphosphate => O-Phosphoethanolamine + Adenosine diphosphate + Hydrogen Ion; catalyst: Choline/ethanolamine kinase (Chka)
2. Cytidine triphosphate + O-Phosphoethanolamine => Pyrophosphate + CDP-ethanolamine; catalyst: Ethanolamine-phosphate cytidylyltransferase (Pcyt2)
3. CDP-ethanolamine + DG(22:2(13Z,16Z)/20:4(8Z,11Z,14Z,17Z)/0:0) => Cytidine monophosphate + PE(22:2(13Z,16Z)/20:4(8Z,11Z,14Z,17Z)); catalyst: Choline/ethanolaminephosphotransferase
4. S-Adenosylmethionine + PE(22:2(13Z,16Z)/20:4(8Z,11Z,14Z,17Z)) => S-Adenosylhomocysteine + PE-NMe(22:2(13Z,16Z)/20:4(8Z,11Z,14Z,17Z)); catalyst: Phosphatidylethanolamine N-methyltransferase
5. PE-NMe(22:2(13Z,16Z)/20:4(8Z,11Z,14Z,17Z)) + S-Adenosylmethionine => PE-NMe2(22:2(13Z,16Z)/20:4(8Z,11Z,14Z,17Z)) + S-Adenosylhomocysteine; catalyst: Phosphatidylethanolamine N-methyltransferase
6. S-Adenosylmethionine + PE-NMe2(22:2(13Z,16Z)/20:4(8Z,11Z,14Z,17Z)) => S-Adenosylhomocysteine + PC(22:2(13Z,16Z)/20:4(8Z,11Z,14Z,17Z)); catalyst: Phosphatidylethanolamine N-methyltransferase
7. Choline + Adenosine triphosphate => Phosphorylcholine + Adenosine diphosphate; catalyst: Choline/ethanolamine kinase (Chka)
8. Phosphorylcholine + Cytidine triphosphate + Hydrogen Ion => CDP-Choline + Pyrophosphate; catalyst: Choline-phosphate cytidylyltransferase (Pcyt1a)
9. CDP-Choline + DG(22:2(13Z,16Z)/20:4(8Z,11Z,14Z,17Z)/0:0) => Cytidine monophosphate + Hydrogen Ion + PC(22:2(13Z,16Z)/20:4(8Z,11Z,14Z,17Z)); catalyst: Choline/ethanolaminephosphotransferase
10. Phosphorylcholine => CDP-Choline; catalyst: Choline-phosphate cytidylyltransferase A (Pcyt2)
11. PS(22:2(13Z,16Z)/20:4(8Z,11Z,14Z,17Z)) => PE(22:2(13Z,16Z)/20:4(8Z,11Z,14Z,17Z)) + Carbon dioxide; catalyst: Phosphatidylserine decarboxylase

## References
PMID 10493918, PMID 15489334, PMID 22673903, PMID 15057822, PMID 15632090